AGORA2 Escherichia coli TA124: Vitamin B12 metabolism
Organism: Escherichia coli TA124
20 reactions and 13 genes.

1. adenosylcobinamide-phosphate synthase (ADCPS1), EC 6.3.1.10
   adenosyl-cobyric acid + 1-Aminopropan-2-ol + ATP → Adenosyl cobinamide + ADP + H+ + phosphate  (cytosol)
   Genes: 656435.3.1217.peg

2. Adenosyl cobinamide kinase (ADOCBIK), EC 2.7.1.156
   Adenosyl cobinamide + ATP → Adenosyl cobinamide phosphate + ADP + H+  (cytosol)
   Genes: ESRG_RS14320

3. Adenosyl cobinamide phosphate guanyltransferase (ACBIPGT), EC 2.7.1.156
   Adenosyl cobinamide phosphate + GTP + H+ → Adenosine-GDP-cobinamide + Diphosphate  (cytosol)
   Genes: 656435.3.1729_35.peg

4. Adenosylcobalamin 5-phosphate synthase (ADOCBLS), EC 3.1.3.73
   Adenosine-GDP-cobinamide + N1-(alpha-D-ribosyl)-5,6-dimethylbenzimidazole → Adenosylcobalamin + GMP + H+  (cytosol)
   Genes: 656435.3.1728_37.peg

5. cob(I)alamin adenosyltransferase (CBLAT), EC 2.5.1.17
   ATP + Cob(I)alamin + H+ ⇌ Adenosylcobalamin + triphosphate(5-)  (cytosol)

6. Cobinamide adenyltransferase (CBIAT), EC 2.5.1.17
   ATP + Cobinamide + H+ ⇌ Adenosyl cobinamide + triphosphate(5-)  (cytosol)
   Genes: ESRG_RS05445 or ESRG_RS18875

7. Adenosyl cobinamide kinase (GTP) (ADOCBIK2), EC 2.7.1.156
   Adenosyl cobinamide + GTP → Adenosyl cobinamide phosphate + GDP + H+  (cytosol)
   Genes: ESRG_RS14320

8. adenosylcobinamide-phosphate synthase (ADCPS2), EC 6.3.1.10
   adenosyl-cobyric acid + D-1-Aminopropan-2-ol O-phosphate + ATP → Adenosyl cobinamide phosphate + ADP + H+ + phosphate  (cytosol)
   Genes: 656435.3.1217.peg

9. precorrin-4 C11-methyltransferase (CPC4MT), EC 2.1.1.133
   S-Adenosyl-L-methionine + cobalt-precorrin 4 → S-Adenosyl-L-homocysteine + cobalt-precorrin 5 + H+  (cytosol)

10. S adenosyl L methionine precorrin 1 C methyltransferase (P1CM)
   S-Adenosyl-L-methionine + Precorrin 1 ⇌ S-Adenosyl-L-homocysteine + dihydrosirohydrochlorin  (cytosol)
   Genes: ESRG_RS09100

11. S adenosyl L methionine uroporphyrinogen III C methyltransferase (UPP3MT3)
   S-Adenosyl-L-methionine + Uroporphyrinogen III ⇌ S-Adenosyl-L-homocysteine + H+ + Precorrin 1  (cytosol)
   Genes: ESRG_RS09100

12. sirohydrochlorin dehydrogenase (NAD) (SHCHD2), EC 1.3.1.76, 2.1.1.107
   dihydrosirohydrochlorin + NAD+ → H+ + NADH + sirohydrochlorin  (cytosol)
   Genes: 656435.3.2833_1.peg or 656435.3.2833_1.peg

13. sirohydrochlorin ferrochelatase (SHCHF), EC 2.1.1.107, 1.3.1.76, 4.99.1.4
   Fe2+ + sirohydrochlorin → 3 H+ + Siroheme  (cytosol)
   Genes: ESRG_RS09100

14. precorrin-5 C1-methyltransferase (CPC5MT), EC 2.1.1.-
   S-Adenosyl-L-methionine + cobalt-precorrin 5 + H2O → Acetaldehyde + S-Adenosyl-L-homocysteine + cobalt-precorrin 6 + H+  (cytosol)

15. Oxygen Independent coproporphyrinogen-III oxidase (CPPPGO2), EC 1.3.99.22
   2 S-Adenosyl-L-methionine + Coproporphyrinogen III → 2 CO2 + 2 5-Deoxyadenosine + 2 L-methionine + Protoporphyrinogen IX  (cytosol)
   Genes: ESRG_RS04710

16. protoporphyrinogen oxidase (anaerobic) (PPPGO3), EC 1.3.3.4
   3 Fumarate + Protoporphyrinogen IX → Protoporphyrin + 3 Succinate  (cytosol)
   Genes: ESRG_RS03200

17. cob(II)yrinic acid a,c-diamide reductase (CYRDAR), EC 1.16.8.1
   2 Cob(II)yrinate a,c diamide + NADH → 2 Cob(I)yrinate a,c diamide + H+ + NAD+  (cytosol)

18. cob(I)yrinic acid a,c-diamide adenosyltransferase (CYRDAAT), EC 2.5.1.17
   ATP + Cob(I)yrinate a,c diamide + H+ → Adenosyl cobyrinate diamide + triphosphate(5-)  (cytosol)
   Genes: 656435.3.3612_29.peg or 656435.3.740_31.peg

19. L threonine kinase (LTHRK), EC 2.7.1.177
   ATP + L-threonine → ADP + H+ + L-Threonine O-3-phosphate  (cytosol)

20. alpha-ribazole 5-phosphate phosphatase (RZ5PP), EC 3.1.3.-
   N1-(5-Phospho-alpha-D-ribosyl)-5,6-dimethylbenzimidazole + H2O → phosphate + N1-(alpha-D-ribosyl)-5,6-dimethylbenzimidazole  (cytosol)
   Genes: ESRG_RS06295